Carbon metabolism - Limnohabitans sp. INBF002
KEGG pathway limi01200
Organism: Limnohabitans sp. INBF002 (Prokaryotes > Bacteria > Betaproteobacteria > Limnohabitans)
Derived from the reference map by orthology, which does not show that the pathway is active here.
Only part of this genome's gene assignments is listed here.
Class: Pathway map

Carbon metabolism is the most basic aspect of life. This map presents an overall view of central carbon metabolism, where the number of carbons is shown for each compound denoted by a circle, excluding a cofactor (CoA, CoM, THF, or THMPT) that is replaced by an asterisk. The map contains carbon utilization pathways of glycolysis (map00010), pentose phosphate pathway (map00030), and citrate cycle (map00020), and six known carbon fixation pathways (map00710 and map00720) as well as some pathways of methane metabolism (map00680). The six carbon fixation pathways are: (1) reductive pentose phosphate cycle (Calvin cycle) in plants and cyanobacteria that perform oxygenic photosynthesis, (2) reductive citrate cycle in photosynthetic green sulfur bacteria and some chemolithoautotrophs, (3) 3-hydroxypropionate bi-cycle in photosynthetic green nonsulfur bacteria, two variants of 4-hydroxybutyrate pathways in Crenarchaeota called (4) hydroxypropionate-hydroxybutyrate cycle and (5) dicarboxylate-hydroxybutyrate cycle, and (6) reductive acetyl-CoA pathway in methanogenic bacteria.

Glycolysis (Embden-Meyerhof pathway), glucose => pyruvate (module M00001, complete in this genome)
Step 1: alpha-D-Glucose => alpha-D-Glucose 6-phosphate. Reaction R01786 or R02189 or R09085.
Step 2: alpha-D-Glucose 6-phosphate <=> D-Fructose 6-phosphate (R13199, EC 5.3.1.9). Catalysed by glucose-6-phosphate isomerase: pgi1 (LINBF2_12250).
Step 3: D-Fructose 6-phosphate => D-Fructose 1,6-bisphosphate. Reaction R00756 or R05805.
Step 4: D-Fructose 1,6-bisphosphate <=> Glycerone phosphate + D-Glyceraldehyde 3-phosphate (R01068, EC 4.1.2.13). Catalysed by fructose-bisphosphate aldolase, class II: cbbA (LINBF2_24640).
Step 5: Glycerone phosphate <=> D-Glyceraldehyde 3-phosphate. D-Glyceraldehyde 3-phosphate <=> Glycerone phosphate (R01015, EC 5.3.1.1). Catalysed by triosephosphate isomerase (TIM): tpiA (LINBF2_07750).
Step 6: D-Glyceraldehyde 3-phosphate <=> 3-Phospho-D-glyceroyl phosphate. D-Glyceraldehyde 3-phosphate + Orthophosphate + NAD+ <=> 3-Phospho-D-glyceroyl phosphate + NADH + H+ (R01061, EC 1.2.1.12). Catalysed by glyceraldehyde 3-phosphate dehydrogenase (phosphorylating): gapA_1 (LINBF2_25430), gapA_2 (LINBF2_25440).
Step 7: 3-Phospho-D-glyceroyl phosphate <=> 3-Phospho-D-glycerate. ATP + 3-Phospho-D-glycerate <=> ADP + 3-Phospho-D-glyceroyl phosphate (R01512, EC 2.7.2.3). Catalysed by phosphoglycerate kinase: pgk (LINBF2_24680).
Step 8: 3-Phospho-D-glycerate <=> 2-Phospho-D-glycerate. 2-Phospho-D-glycerate <=> 3-Phospho-D-glycerate (R01518, EC 5.4.2.11). Catalysed by 2,3-bisphosphoglycerate-dependent phosphoglycerate mutase: gpmA (LINBF2_21540); 2,3-bisphosphoglycerate-dependent phosphoglycerate mutase: LINBF2_18770.
Step 9: 2-Phospho-D-glycerate <=> Phosphoenolpyruvate. 2-Phospho-D-glycerate <=> Phosphoenolpyruvate + H2O (R00658, EC 4.2.1.11). Catalysed by enolase 1/2/3: eno (LINBF2_11170).
Step 10: Phosphoenolpyruvate => Pyruvate. ATP + Pyruvate <=> ADP + Phosphoenolpyruvate (R00200, EC 2.7.1.40). Catalysed by pyruvate kinase: pyk (LINBF2_24650).

Pentose phosphate pathway, non-oxidative phase, fructose-6P => ribose-5P (module M00007, complete in this genome)
Step 1: D-Fructose 6-phosphate + D-Glyceraldehyde 3-phosphate <=> D-Erythrose 4-phosphate + D-Xylulose 5-phosphate (R01067, EC 2.2.1.1). Catalysed by transketolase: LINBF2_01000, tktA (LINBF2_25420).
Step 2: D-Erythrose 4-phosphate + D-Fructose 6-phosphate <=> Sedoheptulose 7-phosphate + D-Glyceraldehyde 3-phosphate. Sedoheptulose 7-phosphate + D-Glyceraldehyde 3-phosphate <=> D-Erythrose 4-phosphate + D-Fructose 6-phosphate (R08575, EC 2.2.1.2). Catalysed by transaldolase: tal (LINBF2_02960).
Step 3: Sedoheptulose 7-phosphate + D-Glyceraldehyde 3-phosphate <=> D-Ribose 5-phosphate + D-Xylulose 5-phosphate (R01641, EC 2.2.1.1). Catalysed by transketolase: LINBF2_01000, tktA.
Step 4: D-Xylulose 5-phosphate <=> D-Ribulose 5-phosphate. D-Ribulose 5-phosphate <=> D-Xylulose 5-phosphate (R01529, EC 5.1.3.1). Catalysed by ribulose-phosphate 3-epimerase: rpe (LINBF2_23700).
Step 5: D-Ribulose 5-phosphate <=> D-Ribose 5-phosphate. D-Ribose 5-phosphate <=> D-Ribulose 5-phosphate (R01056, EC 5.3.1.6). Catalysed by ribose 5-phosphate isomerase A: rpiA (LINBF2_11460).

Glyoxylate cycle (module M00012, complete in this genome)
Step 1: Acetyl-CoA + Oxaloacetate <=> Citrate. Citrate + CoA <=> Acetyl-CoA + H2O + Oxaloacetate (R00351, EC 2.3.3.1). Catalysed by citrate synthase: gltA (LINBF2_18460).
Step 2: Citrate => cis-Aconitate. Citrate <=> cis-Aconitate + H2O (R01325, EC 4.2.1.3). Catalysed by aconitate hydratase 2 / 2-methylisocitrate dehydratase: acnB (LINBF2_18360).
Step 3: cis-Aconitate => Isocitrate. Isocitrate <=> cis-Aconitate + H2O (R01900, EC 4.2.1.3). Catalysed by aconitate hydratase 2 / 2-methylisocitrate dehydratase: acnB.
Step 4: Isocitrate => Glyoxylate. Isocitrate <=> Succinate + Glyoxylate (R00479, EC 4.1.3.1). Catalysed by isocitrate/methylisocitrate lyase: aceA (LINBF2_09600).
Step 5: Acetyl-CoA + Glyoxylate <=> (S)-Malate. (S)-Malate + CoA <=> Acetyl-CoA + H2O + Glyoxylate (R00472, EC 2.3.3.9). Catalysed by malate synthase: glcB (LINBF2_23890).
Step 6: (S)-Malate <=> Oxaloacetate. (S)-Malate + NAD+ <=> Oxaloacetate + NADH + H+ (R00342, EC 1.1.1.37). Catalysed by malate dehydrogenase: mdh (LINBF2_18390).

Entner-Doudoroff pathway, glucose-6P => glyceraldehyde-3P + pyruvate (module M00008, complete in this genome)
Step 1: beta-D-Glucose 6-phosphate => D-Glucono-1,5-lactone 6-phosphate. beta-D-Glucose 6-phosphate + NADP+ <=> D-Glucono-1,5-lactone 6-phosphate + NADPH + H+ (R02736, EC 1.1.1.363, 1.1.1.49). Catalysed by glucose-6-phosphate 1-dehydrogenase: zwf (LINBF2_12290).
Step 2: D-Glucono-1,5-lactone 6-phosphate => 6-Phospho-D-gluconate. D-Glucono-1,5-lactone 6-phosphate + H2O <=> 6-Phospho-D-gluconate (R02035, EC 3.1.1.31). Catalysed by 6-phosphogluconolactonase: pgl_2 (LINBF2_12280); 6-phosphogluconolactonase: pgl_1 (LINBF2_05740).
Step 3: 6-Phospho-D-gluconate => 2-Dehydro-3-deoxy-6-phospho-D-gluconate. 6-Phospho-D-gluconate <=> 2-Dehydro-3-deoxy-6-phospho-D-gluconate + H2O (R02036, EC 4.2.1.12). Catalysed by phosphogluconate dehydratase: edd (LINBF2_12270).
Step 4: 2-Dehydro-3-deoxy-6-phospho-D-gluconate <=> D-Glyceraldehyde 3-phosphate + Pyruvate (R05605, EC 4.1.2.14). Catalysed by 2-dehydro-3-deoxyphosphogluconate aldolase / (4S)-4-hydroxy-2-oxoglutarate aldolase: LINBF2_12260.

Citrate cycle, first carbon oxidation, oxaloacetate => 2-oxoglutarate (module M00010, complete in this genome)
Step 1: Oxaloacetate + Acetyl-CoA <=> Citrate. Reaction R00351 (gltA), as in step 1 of module M00012.
Step 2: Citrate => Isocitrate. Reaction R01325 (acnB), as in step 2 of module M00012. Then: Reaction R01900 (acnB), as in step 3 of module M00012. Alternatively: Citrate <=> Isocitrate (R01324, EC 4.2.1.3). Catalysed by aconitate hydratase 2 / 2-methylisocitrate dehydratase: acnB.
Step 3: Isocitrate => 2-Oxoglutarate. Isocitrate + NADP+ <=> Oxalosuccinate + NADPH + H+ (R01899, EC 1.1.1.42). Catalysed by isocitrate dehydrogenase: icdA (LINBF2_13440), icd2 (LINBF2_15240). Then: Oxalosuccinate <=> 2-Oxoglutarate + CO2 (R00268, EC 1.1.1.42). Catalysed by isocitrate dehydrogenase: icdA, icd2. Alternatively: Isocitrate + NADP+ <=> 2-Oxoglutarate + CO2 + NADPH + H+ (R00267, EC 1.1.1.42). Catalysed by isocitrate dehydrogenase: icdA, icd2.

Cysteine biosynthesis, serine => cysteine (module M00021, complete in this genome)
Step 1: L-Serine => O-Acetyl-L-serine. L-Serine + Acetyl-CoA <=> O-Acetyl-L-serine + CoA (R00586, EC 2.3.1.30). Catalysed by serine O-acetyltransferase: cysE (LINBF2_07570).
Step 2: O-Acetyl-L-serine + Hydrogen sulfide => L-Cysteine. O-Acetyl-L-serine + Hydrogen sulfide <=> L-Cysteine + Acetate (R00897, EC 2.5.1.47). Catalysed by cysteine synthase: cysK (LINBF2_03640).

Reductive pentose phosphate cycle (Calvin cycle) (module M00165, partly present)
Step 1: CO2 + D-Ribulose 1,5-bisphosphate => 3-Phospho-D-glycerate. Reaction R00024.
Step 2: 3-Phospho-D-glycerate <=> 3-Phospho-D-glyceroyl phosphate. Reaction R01512 (pgk), as in step 7 of module M00001.
Step 3: 3-Phospho-D-glyceroyl phosphate <=> D-Glyceraldehyde 3-phosphate. Reaction R01061 (gapA_1, gapA_2), as in step 6 of module M00001.
Step 4: D-Glyceraldehyde 3-phosphate <=> Glycerone phosphate. Reaction R01015 (tpiA), as in step 5 of module M00001.
Step 5: D-Glyceraldehyde 3-phosphate + Glycerone phosphate <=> D-Fructose 1,6-bisphosphate. Reaction R01068 (cbbA), as in step 4 of module M00001.
Step 6: D-Fructose 1,6-bisphosphate => D-Fructose 6-phosphate. D-Fructose 1,6-bisphosphate + H2O <=> D-Fructose 6-phosphate + Orthophosphate (R00762, EC 3.1.3.11). Catalysed by fructose-1,6-bisphosphatase I: fbp (LINBF2_06750).
Step 7: D-Fructose 6-phosphate + D-Glyceraldehyde 3-phosphate <=> D-Erythrose 4-phosphate + D-Xylulose 5-phosphate. Reaction R01067 (LINBF2_01000, tktA), as in step 1 of module M00007.
Step 8: D-Erythrose 4-phosphate + Glycerone phosphate => Sedoheptulose 1,7-bisphosphate. Sedoheptulose 1,7-bisphosphate <=> Glycerone phosphate + D-Erythrose 4-phosphate (R01829, EC 4.1.2.13). Catalysed by fructose-bisphosphate aldolase, class II: cbbA.
Step 9: From the product of step 7: D-Erythrose 4-phosphate + D-Fructose 6-phosphate <=> Sedoheptulose 7-phosphate + D-Glyceraldehyde 3-phosphate. Reaction R08575 (tal), as in step 2 of module M00007.
Step 10: From the product of step 8: Sedoheptulose 1,7-bisphosphate => Sedoheptulose 7-phosphate. Reaction R01845.
Step 11: Sedoheptulose 7-phosphate + D-Glyceraldehyde 3-phosphate <=> D-Ribose 5-phosphate + D-Xylulose 5-phosphate. Reaction R01641 (LINBF2_01000, tktA), as in step 3 of module M00007.
Step 12: D-Ribose 5-phosphate <=> D-Ribulose 5-phosphate. Reaction R01056 (rpiA), as in step 5 of module M00007.
Step 13: From the product of step 11: D-Xylulose 5-phosphate <=> D-Ribulose 5-phosphate. Reaction R01529 (rpe), as in step 4 of module M00007.
Step 14: D-Ribulose 5-phosphate => D-Ribulose 1,5-bisphosphate. Reaction R01523.

Citrate cycle (TCA cycle, Krebs cycle) (module M00009, partly present)
Step 1: Acetyl-CoA + Oxaloacetate <=> Citrate. Reaction R00351 (gltA), as in step 1 of module M00012.
Step 2: Citrate => Isocitrate. Reaction R01325 (acnB), as in step 2 of module M00012. Then: Reaction R01900 (acnB), as in step 3 of module M00012. Alternatively: Reaction R01324 (acnB), as in step 2 of module M00010.
Step 3: Isocitrate => 2-Oxoglutarate. Reaction R01899 (icdA, icd2), as in step 3 of module M00010. Then: Reaction R00268 (icdA, icd2), as in step 3 of module M00010. Alternatively: Reaction R00267 (icdA, icd2), as in step 3 of module M00010.
Step 4: 2-Oxoglutarate + Enzyme N6-(lipoyl)lysine => [Dihydrolipoyllysine-residue succinyltransferase] S-succinyldihydrolipoyllysine. 2-Oxoglutarate + Thiamin diphosphate <=> 3-Carboxy-1-hydroxypropyl-ThPP + CO2 (R00621, EC 1.2.4.2). Catalysed by 2-oxoglutarate dehydrogenase E1 component: sucA (LINBF2_11760). Then: 3-Carboxy-1-hydroxypropyl-ThPP + Enzyme N6-(lipoyl)lysine <=> [Dihydrolipoyllysine-residue succinyltransferase] S-succinyldihydrolipoyllysine + Thiamin diphosphate (R03316, EC 1.2.4.2). Catalysed by 2-oxoglutarate dehydrogenase E1 component: sucA. Alternatively: 2-Oxoglutarate + Enzyme N6-(lipoyl)lysine <=> [Dihydrolipoyllysine-residue succinyltransferase] S-succinyldihydrolipoyllysine + CO2 (R01700, EC 1.2.4.2). Catalysed by 2-oxoglutarate dehydrogenase E1 component: sucA.
Step 5: [Dihydrolipoyllysine-residue succinyltransferase] S-succinyldihydrolipoyllysine => Succinyl-CoA + Enzyme N6-(dihydrolipoyl)lysine. Succinyl-CoA + Enzyme N6-(dihydrolipoyl)lysine <=> CoA + [Dihydrolipoyllysine-residue succinyltransferase] S-succinyldihydrolipoyllysine (R02570, EC 2.3.1.61). Catalysed by 2-oxoglutarate dehydrogenase E2 component (dihydrolipoamide succinyltransferase): sucB (LINBF2_11770).
Step 6: Enzyme N6-(dihydrolipoyl)lysine => Enzyme N6-(lipoyl)lysine. Enzyme N6-(dihydrolipoyl)lysine + NAD+ <=> Enzyme N6-(lipoyl)lysine + NADH + H+ (R07618, EC 1.8.1.4). Catalysed by dihydrolipoyl dehydrogenase: lpdA (LINBF2_11540), odhL (LINBF2_11780).
Step 7: Succinyl-CoA <=> Succinate. ATP + Succinate + CoA <=> ADP + Orthophosphate + Succinyl-CoA (R00405, EC 6.2.1.5). Catalysed by succinyl-CoA synthetase alpha subunit: sucD (LINBF2_25080); succinyl-CoA synthetase beta subunit: sucC (LINBF2_25090).
Step 8: Succinate <=> Fumarate. Quinone + Succinate <=> Hydroquinone + Fumarate (R02164, EC 1.3.5.1). Catalysed by succinate dehydrogenase flavoprotein subunit: sdhA (LINBF2_18430); succinate dehydrogenase iron-sulfur subunit: sdhB-1 (LINBF2_18440); succinate dehydrogenase cytochrome b subunit: sdhC (LINBF2_18410); succinate dehydrogenase membrane anchor subunit: sdhD (LINBF2_18420).
Step 9: Fumarate <=> (S)-Malate. Reaction R01082.
Step 10: (S)-Malate <=> Oxaloacetate. Reaction R00342 (mdh), as in step 6 of module M00012.

C4-dicarboxylic acid cycle, NADP - malic enzyme type (module M00172, partly present)
Step 1: Phosphoenolpyruvate => Oxaloacetate. Orthophosphate + Oxaloacetate <=> H2O + Phosphoenolpyruvate + CO2 (R00345, EC 4.1.1.31). Catalysed by phosphoenolpyruvate carboxylase: ppc (LINBF2_12230).
Step 2: Oxaloacetate <=> (S)-Malate. Reaction R00343.
Step 3: (S)-Malate <=> Pyruvate + CO2. (S)-Malate + NADP+ <=> Pyruvate + CO2 + NADPH + H+ (R00216, EC 1.1.1.40). Catalysed by malate dehydrogenase (oxaloacetate-decarboxylating)(NADP+): LINBF2_03110.
Step 4: Pyruvate => Phosphoenolpyruvate. Reaction R00206.

Further reactions
- Acetyl-CoA => Malonyl-CoA. ATP + Acetyl-CoA + HCO3- <=> ADP + Orthophosphate + Malonyl-CoA (R00742, EC 6.4.1.2). Catalysed by acetyl-CoA carboxylase, biotin carboxylase subunit: accC (LINBF2_04090); acetyl-CoA carboxylase carboxyl transferase subunit beta: accD (LINBF2_05140); acetyl-CoA carboxylase biotin carboxyl carrier protein: accB (LINBF2_04080).
- Acetoacetyl-CoA <=> Acetyl-CoA. 2 Acetyl-CoA <=> CoA + Acetoacetyl-CoA (R00238, EC 2.3.1.9). Catalysed by acetyl-CoA C-acetyltransferase: LINBF2_23090.
- Pyruvate => Phosphoenolpyruvate. ATP + Pyruvate + H2O <=> AMP + Phosphoenolpyruvate + Orthophosphate (R00199, EC 2.7.9.2). Catalysed by pyruvate, water dikinase: ppsA (LINBF2_09400).
- Acetoacetyl-CoA <=> (R)-3-Hydroxybutanoyl-CoA. (R)-3-Hydroxybutanoyl-CoA + NADP+ <=> Acetoacetyl-CoA + NADPH + H+ (R01977, EC 1.1.1.36). Catalysed by acetoacetyl-CoA reductase: phbB-1 (LINBF2_09780).
- Glycine => L-Serine. 5,10-Methylenetetrahydrofolate + Glycine + H2O <=> Tetrahydrofolate + L-Serine (R00945, EC 2.1.2.1). Catalysed by glycine hydroxymethyltransferase: glyA (LINBF2_16800).
- Glycine => Ammonia. Glycine + Tetrahydrofolate + NAD+ <=> 5,10-Methylenetetrahydrofolate + Ammonia + CO2 + NADH + H+ (R01221, EC 1.4.1.27). Catalysed by dihydrolipoyl dehydrogenase: lpdA, odhL; glycine cleavage system H protein: gcvH (LINBF2_08540).
- beta-D-Glucose 6-phosphate => D-Glucono-1,5-lactone 6-phosphate. beta-D-Glucose 6-phosphate + NAD+ <=> D-Glucono-1,5-lactone 6-phosphate + NADH + H+ (R10907, EC 1.1.1.363). Catalysed by glucose-6-phosphate 1-dehydrogenase: zwf.
- Acetate <=> Acetyl phosphate. ATP + Acetate <=> ADP + Acetyl phosphate (R00315, EC 2.7.2.1). Catalysed by acetate kinase: ackA (LINBF2_04980).
- Acetate => Acetyl-CoA. ATP + Acetate + CoA <=> AMP + Diphosphate + Acetyl-CoA (R00235, EC 6.2.1.1). Catalysed by acetyl-CoA synthetase: acsA (LINBF2_05500).
- 10-Formyltetrahydrofolate => 5,10-Methenyltetrahydrofolate. 5,10-Methenyltetrahydrofolate + H2O <=> 10-Formyltetrahydrofolate + H+ (R01655, EC 3.5.4.9). Catalysed by methylenetetrahydrofolate dehydrogenase (NADP+) / methenyltetrahydrofolate cyclohydrolase: folD (LINBF2_11490).
- 5,10-Methenyltetrahydrofolate => 5,10-Methylenetetrahydrofolate. 5,10-Methylenetetrahydrofolate + NADP+ <=> 5,10-Methenyltetrahydrofolate + NADPH (R01220, EC 1.5.1.5). Catalysed by methylenetetrahydrofolate dehydrogenase (NADP+) / methenyltetrahydrofolate cyclohydrolase: folD.
- 5,10-Methylenetetrahydrofolate => 5-Methyltetrahydrofolate. 5-Methyltetrahydrofolate + NAD+ <=> 5,10-Methylenetetrahydrofolate + NADH + H+ (R07168, EC 1.5.1.54). Catalysed by methylenetetrahydrofolate reductase (NADH): metF (LINBF2_22870).
- Propanoyl-CoA => Propenoyl-CoA. Electron-transferring flavoprotein + Propanoyl-CoA <=> Reduced electron-transferring flavoprotein + Propenoyl-CoA (R04432, EC 1.3.8.1). Catalysed by butyryl-CoA dehydrogenase: acads (LINBF2_23080).
- 3-Oxopropanoate => Acetyl-CoA. 3-Oxopropanoate + CoA + NAD+ <=> Acetyl-CoA + CO2 + NADH + H+ (R00705, EC 1.2.1.18, 1.2.1.27). Catalysed by malonate-semialdehyde dehydrogenase (acetylating) / methylmalonate-semialdehyde dehydrogenase: mmsA-1 (LINBF2_01210).
- 3-Oxopropanoate => Acetyl-CoA. 3-Oxopropanoate + CoA + NADP+ <=> Acetyl-CoA + CO2 + NADPH + H+ (R00706, EC 1.2.1.18). Catalysed by malonate-semialdehyde dehydrogenase (acetylating) / methylmalonate-semialdehyde dehydrogenase: mmsA-1.
- Dihydrolipoylprotein => Lipoylprotein. Dihydrolipoylprotein + NAD+ <=> Lipoylprotein + NADH + H+ (R03815, EC 1.8.1.4). Catalysed by dihydrolipoyl dehydrogenase: lpdA, odhL.
- 3-Phosphonooxypyruvate => O-Phospho-L-serine. O-Phospho-L-serine + 2-Oxoglutarate <=> 3-Phosphonooxypyruvate + L-Glutamate (R04173, EC 2.6.1.52). Catalysed by phosphoserine aminotransferase: serC (LINBF2_17610).
- D-Ribose 5-phosphate <=> 5-Phospho-alpha-D-ribose 1-diphosphate. ATP + D-Ribose 5-phosphate <=> AMP + 5-Phospho-alpha-D-ribose 1-diphosphate (R01049, EC 2.7.6.1). Catalysed by ribose-phosphate pyrophosphokinase: prsA (LINBF2_18720).
- (Z)-But-2-ene-1,2,3-tricarboxylate <=> (2S,3R)-3-Hydroxybutane-1,2,3-tricarboxylate. (2S,3R)-3-Hydroxybutane-1,2,3-tricarboxylate <=> (Z)-But-2-ene-1,2,3-tricarboxylate + H2O (R04425, EC 4.2.1.99). Catalysed by aconitate hydratase 2 / 2-methylisocitrate dehydratase: acnB.
- Pyruvate => Acetyl-CoA. Pyruvate + CoA + NAD+ <=> Acetyl-CoA + CO2 + NADH + H+ (R00209, EC 1.2.1.104). Catalysed by pyruvate dehydrogenase E1 component: aceE (LINBF2_11520); dihydrolipoyl dehydrogenase: lpdA, odhL; pyruvate dehydrogenase E2 component (dihydrolipoyllysine-residue acetyltransferase): aceF (LINBF2_11530).
- Butanoyl-CoA => Crotonoyl-CoA. Butanoyl-CoA + FAD <=> FADH2 + Crotonoyl-CoA (R01175, EC 1.3.8.1). Catalysed by butyryl-CoA dehydrogenase: acads.
- 2-Oxoglutarate => Succinyl-CoA. 2-Oxoglutarate + CoA + NAD+ <=> Succinyl-CoA + CO2 + NADH + H+ (R08549, EC 1.2.1.105). Catalysed by 2-oxoglutarate dehydrogenase E1 component: sucA; dihydrolipoyl dehydrogenase: lpdA, odhL; 2-oxoglutarate dehydrogenase E2 component (dihydrolipoamide succinyltransferase): sucB.
- alpha-D-Glucose 6-phosphate <=> beta-D-Fructose 6-phosphate (R02740, EC 5.3.1.9). Catalysed by glucose-6-phosphate isomerase: pgi1.
- L-Serine => Ammonia + Pyruvate. L-Serine <=> Pyruvate + Ammonia (R00220, EC 4.3.1.19). Catalysed by threonine dehydratase: ilvA (LINBF2_03330).
- Formate => CO2. Formate + NAD+ <=> H+ + CO2 + NADH (R00519, EC 1.17.1.9). Catalysed by formate dehydrogenase iron-sulfur subunit: fdhB (LINBF2_21350); formate dehydrogenase subunit gamma: fdhC (LINBF2_21330).
- D-Gluconic acid => 6-Phospho-D-gluconate. ATP + D-Gluconic acid <=> ADP + 6-Phospho-D-gluconate (R01737, EC 2.7.1.12). Catalysed by gluconokinase: LINBF2_12180.

Modules complete in this genome
- Cysteine biosynthesis, serine => cysteine (M00021)
- Citrate cycle, first carbon oxidation, oxaloacetate => 2-oxoglutarate (M00010)
- Citrate cycle, second carbon oxidation, 2-oxoglutarate => oxaloacetate (M00011)
- Glyoxylate cycle (M00012)
- Glycolysis, core module involving three-carbon compounds (M00002)
- PRPP biosynthesis, ribose-5P => PRPP (M00005)
- Glycolysis (Embden-Meyerhof pathway), glucose => pyruvate (M00001)
- Pentose phosphate pathway, non-oxidative phase, fructose-6P => ribose-5P (M00007)
- Entner-Doudoroff pathway, glucose-6P => glyceraldehyde-3P + pyruvate (M00008)
- Phosphate acetyltransferase-acetate kinase pathway, acetyl-CoA => acetate (M00579)
- CAM (Crassulacean acid metabolism), dark (M00168)
- Pyruvate oxidation, pyruvate => acetyl-CoA (M00307)
